# Viral life cycle - HIV-1 - Acinetobacter baumannii AYE
KEGG pathway aby03250
Organism: Acinetobacter baumannii AYE (Prokaryotes > Bacteria > other Gammaproteobacteria > Acinetobacter)
The steps and any description are KEGG's general ones. This genome's genes are matched to them by orthology.
Class: Genetic Information Processing > Information processing in viruses

## Genes
- ppiA (ABAYE3858): peptidyl-prolyl cis-trans isomerase precursor (PPIase) (Rotamase) [K03767; EC 5.2.1.8]
